C_beijerinckii_791 (DriesClose/Validation-PaRMMoSaHN): L-proline degradation I
Organism: an organism or community that the file does not name
8 reactions and 5 genes.

- H2O + NAD + L-Glutamate5-semialdehyde -> 2 H+ + NADH + L-Glutamate in the cytosol. L-Glutamate 5-semialdehyde:NAD+ oxidoreductase (EC 1.2.1.88, 1.5.1.12), encoded by HFBJIN_04055 or HFBJIN_11770 or HFBJIN_13430 or HFBJIN_25270. KEGG R00245; MetaNetX MNXR103352.
- L-Glutamate5-semialdehyde -> H2O + H+ + 1-Pyrroline-5-carboxylate in the cytosol. L-glutamate 5-semialdehyde dehydratase (spontaneous), no gene assigned. KEGG R03314; MetaNetX MNXR99897.
- 2 H2O + NAD + 1-Pyrroline-5-carboxylate -> H+ + NADH + L-Glutamate in the cytosol. (S)-1-pyrroline-5-carboxylate:NAD+ oxidoreductase (EC 1.2.1.88, 1.5.1.12), encoded by HFBJIN_04055 or HFBJIN_11770 or HFBJIN_13430 or HFBJIN_25270. KEGG R00707; MetaNetX MNXR102301.
- 2 H2O + NADP + 1-Pyrroline-5-carboxylate -> H+ + L-Glutamate + NADPH in the cytosol. (S)-1-pyrroline-5-carboxylate:NADP+ oxidoreductase (EC 1.2.1.88, 1.5.1.12), encoded by HFBJIN_04055 or HFBJIN_11770 or HFBJIN_13430 or HFBJIN_25270. KEGG R00708; MetaNetX MNXR106651.
- 2 H2O + NAD + 3-Hydroxy-L-1-pyrroline-5-carboxylate <-> H+ + NADH + 4-Hydroxy-L-glutamate in the cytosol. L-1-Pyrroline-3-hydroxy-5-carboxylate:NAD+ oxidoreductase (EC 1.2.1.88, 1.5.1.12), encoded by HFBJIN_04055 or HFBJIN_11770 or HFBJIN_13430 or HFBJIN_25270.
- 2 H2O + NADP + 3-Hydroxy-L-1-pyrroline-5-carboxylate <-> H+ + NADPH + 4-Hydroxy-L-glutamate in the cytosol. L-1-Pyrroline-3-hydroxy-5-carboxylate:NADP+ oxidoreductase (EC 1.2.1.88, 1.5.1.12), encoded by HFBJIN_04055 or HFBJIN_11770 or HFBJIN_13430 or HFBJIN_25270.
- 2 H+ + NADH + 4-Hydroxy-L-glutamate <-> H2O + NAD + L-4-Hydroxyglutamatesemialdehyde in the cytosol. L-erythro-4-Hydroxyglutamate:NAD+ oxidoreductase (EC 1.2.1.88, 1.5.1.12), encoded by HFBJIN_04055 or HFBJIN_11770 or HFBJIN_13430 or HFBJIN_25270.
- L-Proline + Ubiquinone-8 -> H+ + 1-Pyrroline-5-carboxylate + Ubiquinol-8 in the cytosol. proline oxidase (EC 1.5.1.2), encoded by HFBJIN_26300.